One subsystem of R_gnavus (DriesClose/Validation-PaRMMoSaHN), a genome-scale metabolic model of an organism or community that the file does not name: 10 reactions and 5 genes.

- NAD + D-erythro-3-Methylmalate => CO2 + NADH + 2-Oxobutyrate in the cytosol. (2R,3S)-3-methylmalate:NAD+ oxidoreductase (EC 1.1.1.85), encoded by BPNJPA_09135. KEGG R00994; MetaNetX MNXR106779.
- 2-Oxoglutarate + L-Leucine <=> L-Glutamate + 4MOP in the cytosol. L-Leucine:2-oxoglutarate aminotransferase (EC 2.6.1.42), encoded by BPNJPA_04765. KEGG R01090; MetaNetX MNXR96229.
- 2-Oxoglutarate + L-Valine <=> L-Glutamate + 3-Methyl-2-oxobutanoate in the cytosol. L-Valine:2-oxoglutarate aminotransferase (EC 2.6.1.42), encoded by BPNJPA_04765. KEGG R01214; MetaNetX MNXR96230.
- 2-Oxoglutarate + L-Isoleucine <=> L-Glutamate + 3MOP in the cytosol. L-Isoleucine:2-oxoglutarate aminotransferase (EC 2.6.1.42), encoded by BPNJPA_04765. KEGG R02199; MetaNetX MNXR96228.
- H2O + Acetyl-CoA + 3-Methyl-2-oxobutanoate => H+ + CoA + 2-Isopropylmalate in the cytosol. acetyl-CoA:3-methyl-2-oxobutanoate C-acetyltransferase (thioester-hydrolysing, carboxymethyl-forming) (EC 2.3.3.13, 4.1.3.12), encoded by BPNJPA_07105. KEGG R01213; MetaNetX MNXR100879.
- 2-Isopropylmalate <=> H2O + 2-Isopropylmaleate in the cytosol. 2-Isopropylmalate hydro-lyase (EC 4.2.1.33), encoded by BPNJPA_05040 and BPNJPA_05045. KEGG R03968; MetaNetX MNXR100826.
- 3-Isopropylmalate <=> H2O + 2-Isopropylmaleate in the cytosol. 3-Isopropylmalate hydro-lyase (EC 4.2.1.33), encoded by BPNJPA_05040 and BPNJPA_05045. KEGG R04001; MetaNetX MNXR100827.
- 2-Isopropylmalate <=> 3-Isopropylmalate in the cytosol. 3-isopropylmalate dehydratase (EC 4.2.1.33), encoded by BPNJPA_05040 and BPNJPA_05045. KEGG R10170; MetaNetX MNXR113536.
- NAD + 3-Isopropylmalate <=> H+ + NADH + 2-isopropyl-3-oxosuccinate in the cytosol. 3-Isopropylmalate:NAD+ oxidoreductase (EC 1.1.1.85), encoded by BPNJPA_09135. KEGG R04426; MetaNetX MNXR100878.
- NAD + 3-Isopropylmalate => CO2 + NADH + 4MOP in the cytosol. 3-isopropylmalate dehydrogenase (EC 1.1.1.85), encoded by BPNJPA_09135. KEGG R10052; MetaNetX MNXR113436.

Subsystem: L-leucine biosynthesis